Glyoxylate and dicarboxylate metabolism in an organism or community that the file does not name
Subsystem of SRR9205772.asm1 (Gibbons-Lab/2021_microbiome_course_data), a genome-scale metabolic model of an organism or community that the file does not name. It holds 3 reactions and 5 genes.
The model file names no subsystems; reactions are grouped by the subsystem or pathway that their identifiers have in BiGG, VMH, KEGG or MetaCyc, so a group may be only a fragment of its pathway.

1. 2-dehydro-3-deoxy-phosphogluconate aldolase, EC 4.1.3.16, 4.1.3.42
   4 Hydroxy 2 oxoglutarate <-> Glyoxylate + Pyruvate  (cytosol)
   Genes: k141_89_28

2. Glyoxylate oxidase
   Glyoxylate + H2O + NAD+ -> 2 H+ + NADH + Oxalate  (cytosol)
   Genes: k141_17_66

3. (3R)-3-Hydroxybutanoyl-CoA hydro-lyase, EC 4.2.1.55
   (R)-3-Hydroxybutyryl-CoA <-> Crotonoyl-CoA + H2O  (cytosol)
   Genes: k141_121_79 or k141_124_214 or k141_124_28

Genes: k141_89_28, k141_17_66, k141_121_79, k141_124_214, k141_124_28